One subsystem of AGORA2 Bacillus subtilis subsp subtilis str SMY, a genome-scale metabolic model of Bacillus subtilis subsp subtilis str SMY, version 2.01: 17 reactions and 23 genes.

reaction | equation | compartment | EC | gene rule | PMID
aldehyde dehydrogenase (aminoacetaldehyde, nad[c]) | Aminoacetaldehyde + Water + Nicotinamide adenine dinucleotide ⇌ Glycine + 2 proton + Nicotinamide adenine dinucleotide - reduced | cytosol | 1.2.1.3 | SMY_RS21030 or SMY_RS20580 or SMY_RS04190 or SMY_RS10685 or SMY_RS21560 | -
acetaldehyde dehydrogenase (acetylating) | Acetaldehyde + Coenzyme A + Nicotinamide adenine dinucleotide ⇌ Acetyl-CoA + proton + Nicotinamide adenine dinucleotide - reduced | cytosol | 1.2.1.10 | - | -
Acetyl-CoA:carbon-dioxide ligase (ADP-forming) | Acetyl-CoA + Carboxybiotin-carboxyl-carrier protein → Holocarboxylase (biotin covalent bound to Lys residue of apoC) + Malonyl-CoA | cytosol | 6.4.1.2 | (SMY_RS13120 or SMY_RS15895) and (SMY_RS13120 or SMY_RS15900) | -
phosphotransacetylase | Acetyl-CoA + hydrogenphosphate ⇌ Acetyl phosphate + Coenzyme A | cytosol | 2.3.1.8 | SMY_RS20425 | -
acetate kinase | Acetate + ATP ⇌ Acetyl phosphate + ADP | cytosol | 2.7.2.1 | SMY_RS16045 | -
acylphosphatase (2) | Acetyl phosphate + Water → Acetate + proton + hydrogenphosphate | cytosol | 3.6.1.7 | SMY_RS04340 | -
2-Oxogluterate synthase | Carbon dioxide + Nicotinamide adenine dinucleotide - reduced + Succinyl-CoA → 2-Oxoglutarate + Coenzyme A + Nicotinamide adenine dinucleotide | cytosol | 1.2.4.2, 1.8.1.4, 2.3.1.61 | SMY_RS10710 | -
alcohol dehydrogenase (glycerol) | D-Glyceraldehyde + proton + Nicotinamide adenine dinucleotide - reduced ⇌ Glycerol + Nicotinamide adenine dinucleotide | cytosol | 1.1.1.1 | SMY_RS14730 or SMY_RS10190 or SMY_RS14755 | -
alcohol dehydrogenase (butanol) | butanol + Nicotinamide adenine dinucleotide ⇌ Butanal + proton + Nicotinamide adenine dinucleotide - reduced | cytosol | 1.1.1.- | unknown gene and (SMY_RS17145 or SMY_RS17150) | -
Lactaldehyde Dehydrogenase | Water + (S)-lactaldehyde + Nicotinamide adenine dinucleotide → 2 proton + L-lactate + Nicotinamide adenine dinucleotide - reduced | cytosol | 1.2.1.22 | SMY_RS17060 and SMY_RS17060 | -
L-Lactate dehydrogenase, irreversible | 2 Ferricytochrome c + L-lactate → 2 Ferrocytochrome C + 2 proton + Pyruvate | cytosol | - | SMY_RS01815 | -
pyruvate oxidase | Water + Pyruvate + Ubiquinone-8 → Acetate + Carbon dioxide + Ubiquinol-8 | cytosol | 1.2.2.2 | SMY_RS02500 | -
L-Lactate dehydrogenase (ubiquinone) | L-lactate + Ubiquinone-8 → Pyruvate + Ubiquinol-8 | cytosol | 1.1.2.3 | SMY_RS01815 | -
L-Lactate dehydrogenase (menaquinone) | L-lactate + Menaquinone 8 → Menaquinol 8 + Pyruvate | cytosol | 1.1.2.3 | SMY_RS01815 | -
Malic Enzyme (NADP) | L-malate + Nicotinamide adenine dinucleotide phosphate → Carbon dioxide + Nicotinamide adenine dinucleotide phosphate - reduced + Pyruvate | cytosol | 1.1.1.40 | SMY_RS15905 | -
Methylglyoxal Synthase | Dihydroxyacetone phosphate → methylglyoxal + hydrogenphosphate | cytosol | 4.2.3.3 | SMY_RS12360 | -
Lactoylglutathione Lyase | Reduced glutathione + methylglyoxal → (R)-S-lactoylglutathionate(1-) | cytosol | 4.4.1.5 | SMY_RS14105 | -

Subsystem: Pyruvate metabolism